PYRIMIDINE CATABOLISM in an organism or community that the file does not name
Subsystem of iCHOv1 (SBRG/bigg_models_data), a genome-scale metabolic model of an organism or community that the file does not name. It holds 35 reactions and 14 genes.

- H2O + 5,6-dihydrouracil → H+ + N-carbamoyl-beta-alaninate in the cytosol. dihydropyrimidinase (5,6-dihydrouracil) (EC 3.5.2.2), encoded by 100752636.
- 2 H+ + H2O + N-carbamoyl-beta-alaninate → Ammonium + CO2 + beta-alanine in the cytosol. b-ureidopropionase (EC 3.5.1.6), encoded by 100762944.
- NADP(-3) + 5,6-dihydrouracil ⇌ H+ + NADPH(-4) + Uracil in the cytosol. dihydrouracil dehydrogenase (NADP) (EC 1.3.1.2), encoded by 100765169.
- NADP(-3) + 5,6-dihydrothymine ⇌ H+ + NADPH(-4) + Thymine in the cytosol. dihydrothymin dehydrogenase (NADP) (EC 1.3.1.2), encoded by 100765169.
- phosphate + Thymidine ⇌ Thymine + 2-Deoxy-D-ribose 1-phosphate in the cytosol. thymidine phosphorylase (EC 2.4.2.2, 2.4.2.4), encoded by 100757152.
- H2O + 2-Deoxy-D-ribose 1-phosphate → phosphate + 2-deoxy-D-ribose in the cytosol. 2-deoxy-D-ribose 1-phosphate phosphorylase, no gene assigned.
- H+ + NADH(2-) + Thymine → NAD(1-) + 5,6-dihydrothymine in the cytosol. 5,6-Dihydrothymine:NAD+ oxidoreductase Pyrimidine metabolism EC:1.3.1.1, no gene assigned.
- H2O + 5,6-dihydrothymine → H+ + 3-Ureidoisobutyrate in the cytosol. dihydropyrimidinase (dihydrothymine) (EC 3.5.2.2), encoded by 100752636.
- 2 H+ + H2O + 3-Ureidoisobutyrate → Ammonium + CO2 + D-3-Amino-isobutanoate in the cytosol. beta-ureidopropionase (D-3-amino-isobutanoate forming), encoded by 100762944.
- NAD(1-) + 5,6-dihydrouracil ⇌ H+ + NADH(2-) + Uracil in the cytosol. 5,6-Dihydrouracil:NAD+ oxidoreductase Pyrimidine metabolism EC:1.3.1.1, no gene assigned.
- phosphate + Uridine ⇌ Uracil + alpha-D-Ribose 1-phosphate in the cytosol. pyrimidine-nucleoside phosphorylase (uracil) (EC 2.4.2.2, 2.4.2.3), encoded by (100752663) or (100758277).
- H2O + dUTP → H+ + Diphosphate(3-) + dUMP in the cytosol. dUTP diphosphatase (EC 3.6.1.-, 3.6.1.23, 3.6.1.9), no gene assigned.
- H2O + dUMP → phosphate + Deoxyuridine in the cytosol. 5'-nucleotidase (dUMP) (EC 3.1.3.5, 3.1.3.89), encoded by (100768928) or (100757075) or (100765193).
- H2O + UMP(2-) → phosphate + Uridine in the cytosol. 5'-nucleotidase (UMP) (EC 3.1.3.5), encoded by (100768928) or (100757075) or (100765193).
- H2O + UMP(2-) → Uridine + phosphate in the lysosome. 5'-nucleotidase (UMP), lysosome (EC 3.1.3.5), encoded by 100756404.
- H2O + dCMP → phosphate + 2'-deoxycytidine in the lysosome. 5'-nucleotidase (dCMP), lysosomal (EC 3.1.3.5, 3.1.3.89), encoded by 100756404.
- H2O + CMP → Cytidine + phosphate in the lysosome. 5'-nucleotidase (CMP), lysosome (EC 3.1.3.5, 3.1.3.91), encoded by 100756404.
- H2O + dTMP → phosphate + Thymidine in the cytosol. 5'-nucleotidase (dTMP) (EC 3.1.3.35, 3.1.3.5, 3.1.3.89), encoded by (100768928) or (100757075) or (100765193).
- H2O + dTMP → Thymidine + phosphate in the lysosome. 5'-nucleotidase (dTMP), lysosomal (EC 3.1.3.35, 3.1.3.5, 3.1.3.89), encoded by 100756404.
- H2O + CMP → phosphate + Cytidine in the cytosol. 5'-nucleotidase (CMP) (EC 3.1.3.5, 3.1.3.91), encoded by 100768928.
- H+ + H2O + Cytidine → Ammonium + Uridine in the cytosol. cytidine deaminase (EC 3.5.4.5), encoded by (100754972) or (100689250).
- H+ + H2O + cytosine → Ammonium + Uracil in the cytosol. Cytosine deaminase (EC 3.5.4.1), no gene assigned.
- pyruvate + D-3-Amino-isobutanoate ⇌ 2-methyl-3-oxopropanoate + L-alanine in the mitochondrion. D-3-Amino-isobutanoate:pyruvate aminotransferase, mitochondrial (EC 2.6.1.40), no gene assigned.
- 2-Oxoglutarate + D-3-Amino-isobutanoate ⇌ L-glutamate(1-) + 2-methyl-3-oxopropanoate in the mitochondrion. (R)-3-Amino-2-methylpropanoate:2-oxoglutarate aminotransferase EC:2.6.1.22, no gene assigned.
- H2O + CTP ⇌ H+ + phosphate + CDP in the extracellular space. CTP diphosphohydrolase Pyrimidine metabolism EC:3.6.1.5 (EC 3.6.1.15), no gene assigned.
- H2O + CDP ⇌ H+ + phosphate + CMP in the extracellular space. CDP diphosphohydrolase Pyrimidine metabolism EC:3.6.1.5 (EC 3.6.1.6), no gene assigned.
- H2O + UTP → H+ + UMP(2-) + Diphosphate(3-) in the extracellular space. Uridine triphosphate pyrophosphohydrolase Pyrimidine metabolism EC:3.6.1.19 (EC 3.6.1.8, 3.6.1.9), no gene assigned.
- H2O + dGTP ⇌ H+ + dGMP + Diphosphate(3-) in the extracellular space. 2-Deoxyguanosine 5-triphosphate pyrophosphohydrolase Purine metabolism EC:3.6.1.19 (EC 3.6.1.-, 3.6.1.9), no gene assigned.
- H+ + NADH(2-) + Thymine → NAD(1-) + 5,6-dihydrothymine in the mitochondrion. 5,6-Dihydrothymine:NAD+ oxidoreductase Pyrimidine metabolism EC:1.3.1.1, no gene assigned.
- H2O + dTTP ⇌ H+ + phosphate + dTDP in the extracellular space. dTTP nucleotidohydrolase Pyrimidine metabolism EC:3.6.1.39 (EC 3.6.1.5), no gene assigned.
- H2O + dTDP ⇌ H+ + phosphate + dTMP in the extracellular space. dTDP diphosphohydrolase Pyrimidine metabolism EC:3.6.1.5, no gene assigned.
- H+ + H2O + 2'-deoxycytidine → Ammonium + Deoxyuridine in the cytosol. deoxycytidine deaminase (EC 3.5.4.5), encoded by (100754972) or (100689250).
- H2O + dCMP → phosphate + 2'-deoxycytidine in the cytosol. 5'-nucleotidase (dCMP) (EC 3.1.3.5, 3.1.3.89), encoded by (100768928) or (100757075) or (100765193).
- ATP(4-) + 2'-deoxycytidine → H+ + ADP(3-) + dCMP in the cytosol. ATP:deoxycitidine 5-phosphotransferase Pyrimidine metabolism EC:2.7.1.74, encoded by 100766785.
- H+ + H2O + dCMP → Ammonium + dUMP in the cytosol. dCMP deaminase (EC 3.5.4.12), encoded by 100751791.